One subsystem of adc_reversed (kulaj/SBML.jl), a genome-scale metabolic model of an organism or community that the file does not name: 294 reactions.
The model file names no subsystems; reactions are grouped by the subsystem or pathway that their identifiers have in BiGG, VMH, KEGG or MetaCyc, so a group may be only a fragment of its pathway.

1. re adc 2a 2ag endocytosis cytoplasm
   adc 2a 0b 2ag [tumor] -> 2 ag surface t [tumor] + 2 payload_c [cytoplasm]

2. mwda6d27a4_ff04_4695_ad99_02137b73f964_reverse
   ag surface t [tumor] -> ag_e [endosome]

3. re ag recycle
   ag_e [endosome] -> ag surface t [tumor]

4. re ag e shed by death tumor
   ag_e [endosome] -> shed_t [tumor]

5. mw9422bf1f_7e7a_42d6_b8a6_05abf5054369_reverse
   shed_t [tumor] -> shed_p1 [plasma_central]

6. re shed t permeation
   shed_p1 [plasma_central] -> shed_t [tumor]

7. mw574056f9_d650_4938_91c9_efd2edf97528_reverse
   shed_t [tumor] -> shed_p1 [plasma_central]

8. re shed t diffusion
   shed_p1 [plasma_central] -> shed_t [tumor]

9. re payload c released by death
   payload_c [cytoplasm] -> payload_t [tumor]

10. re payload uptake to endosome
   payload_t [tumor] -> payload_e [endosome]

11. re payload e released by death
   payload_e [endosome] -> payload_t [tumor]

12. re payload uptake to cytoplasm
   payload_t [tumor] -> payload_c [cytoplasm]

13. mwd995710a_ae02_4f11_b8ed_1ab445ab1f9a_reverse
   payload_c [cytoplasm] -> payload_t [tumor]

14. mw7745fce2_7422_4adc_ae61_40e7e754c74f_reverse
   payload_t [tumor] -> payload_p1 [plasma_central]

15. re payload t permeation
   payload_p1 [plasma_central] -> payload_t [tumor]

16. mw0b92c8c0_418c_473b_83e2_f8c273048c33_reverse
   payload_t [tumor] -> payload_p1 [plasma_central]

17. re payload t diffusion
   payload_p1 [plasma_central] -> payload_t [tumor]

18. re payload clearance distribution p2
   payload_p1 [plasma_central] -> payload_p2 [plasma_peripheral]

19. mwa3956226_ba55_4e92_874d_c8081916e779_reverse
   payload_p2 [plasma_peripheral] -> payload_p1 [plasma_central]

20. re payload transfer e to c
   payload_e [endosome] -> payload_c [cytoplasm]

21. re adc 7a 1b 1ag endocytosis cytoplasm
   adc 7a 1b 1ag [tumor] -> ag surface t [tumor] + 7 payload_c [cytoplasm]

22. re adc 6a 1b 1ag endocytosis cytoplasm
   adc 6a 1b 1ag [tumor] -> ag surface t [tumor] + 6 payload_c [cytoplasm]

23. re adc 5a 1b 1ag endocytosis cytoplasm
   adc 5a 1b 1ag [tumor] -> ag surface t [tumor] + 5 payload_c [cytoplasm]

24. re adc 4a 1b 1ag endocytosis cytoplasm
   adc 4a 1b 1ag [tumor] -> ag surface t [tumor] + 4 payload_c [cytoplasm]

25. re adc 3a 1b 1ag endocytosis cytoplasm
   adc 3a 1b 1ag [tumor] -> ag surface t [tumor] + 3 payload_c [cytoplasm]

26. re adc 2a 1b 1ag endocytosis cytoplasm
   adc 2a 1b 1ag [tumor] -> ag surface t [tumor] + 2 payload_c [cytoplasm]

27. re adc 1a 1b 1ag endocytosis cytoplasm
   adc 1a 1b 1ag [tumor] -> ag surface t [tumor] + payload_c [cytoplasm]

28. re adc 8a 1b 1ag endocytosis cytoplasm
   adc 8a 1b 1ag [tumor] -> ag surface t [tumor] + 8 payload_c [cytoplasm]

29. re adc 2a 2ag endocytosis endosome
   adc 2a 0b 2ag [tumor] -> adc 2a 0b 2ag e [endosome]

30. re 2a 0b 2ag e shed by death tumor
   adc 2a 0b 2ag e [endosome] -> adc 2a 2b t [tumor]

31. mw5e855bf0_82cb_4d93_90db_7059204c0f30_reverse
   adc 2a 2b t [tumor] -> adc 2a 2b p1 [plasma_central]

32. re adc 2a 2b t permeation
   adc 2a 2b p1 [plasma_central] -> adc 2a 2b t [tumor]

33. mwdbd178ea_bf5c_449a_8e04_adef32822363_reverse
   adc 2a 2b t [tumor] -> adc 2a 2b p1 [plasma_central]

34. re adc 2a 2b t diffusion
   adc 2a 2b p1 [plasma_central] -> adc 2a 2b t [tumor]

35. re adc 2a 2b clearance distribution p2
   adc 2a 2b p1 [plasma_central] -> adc 2a 2b p2 [plasma_peripheral]

36. mwf01376fd_ae28_4fc8_86b1_2213c684b8da_reverse
   adc 2a 2b p2 [plasma_peripheral] -> adc 2a 2b p1 [plasma_central]

37. re 2a 0b 2ag e released by death tumor
   adc 2a 0b 2ag e [endosome] -> adc 2a 0b t [tumor]

38. mw2b93a8d2_1a19_404e_9e65_ed7f07961059_reverse
   adc 2a 0b t [tumor] -> adc 2a 0b p1 [plasma_central]

39. re adc 2a 0b t permeation
   adc 2a 0b p1 [plasma_central] -> adc 2a 0b t [tumor]

40. mwa27c693d_209e_42bc_9112_07133c103651_reverse
   adc 2a 0b t [tumor] -> adc 2a 0b p1 [plasma_central]

41. re adc 2a 0b t diffusion
   adc 2a 0b p1 [plasma_central] -> adc 2a 0b t [tumor]

42. re adc 2a 0b clearance distribution p2
   adc 2a 0b p1 [plasma_central] -> adc 2a 0b p2 [plasma_peripheral]

43. mw255cf169_4b21_4e45_9076_8bbb6b2e42b0_reverse
   adc 2a 0b p2 [plasma_peripheral] -> adc 2a 0b p1 [plasma_central]

44. re adc 8a 1b 1ag endocytosis endosome
   adc 8a 1b 1ag [tumor] -> adc 8a 1b 1ag e [endosome]

45. re 8a 1b 1ag e shed by death tumor
   adc 8a 1b 1ag e [endosome] -> adc 8a 2b t [tumor]

46. mwa00a2969_f6de_416e_a249_4a464d7069f4_reverse
   adc 8a 2b t [tumor] -> adc 8a 2b p1 [plasma_central]

47. re adc 8a 2b clearance distribution p2
   adc 8a 2b p1 [plasma_central] -> adc 8a 2b p2 [plasma_peripheral]

48. mw8481fd18_e2a9_4a7a_9ad9_dc00e4ad9a99_reverse
   adc 8a 2b p2 [plasma_peripheral] -> adc 8a 2b p1 [plasma_central]

49. re adc 8a 2b t permeation
   adc 8a 2b p1 [plasma_central] -> adc 8a 2b t [tumor]

50. mwfc9ec031_08e0_488c_adcf_97241df512e6_reverse
   adc 8a 2b t [tumor] -> adc 8a 2b p1 [plasma_central]

51. re adc 8a 2b t diffusion
   adc 8a 2b p1 [plasma_central] -> adc 8a 2b t [tumor]

52. re adc 7a 1b 1ag endocytosis endosome
   adc 7a 1b 1ag [tumor] -> adc 7a 1b 1ag e [endosome]

53. re 7a 1b 1ag e shed by death tumor
   adc 7a 1b 1ag e [endosome] -> adc 7a 2b t [tumor]

54. mw278c7082_be4c_4882_a9fc_98c237933f93_reverse
   adc 7a 2b t [tumor] -> adc 7a 2b p1 [plasma_central]

55. re adc 7a 2b t permeation
   adc 7a 2b p1 [plasma_central] -> adc 7a 2b t [tumor]

56. mw3dc807b1_478b_41bf_941f_aa2b593fba70_reverse
   adc 7a 2b t [tumor] -> adc 7a 2b p1 [plasma_central]

57. re adc 7a 2b t diffusion
   adc 7a 2b p1 [plasma_central] -> adc 7a 2b t [tumor]

58. re adc 7a 2b clearance distribution p2
   adc 7a 2b p1 [plasma_central] -> adc 7a 2b p2 [plasma_peripheral]

59. mwaaf6d3b0_c40b_4ea8_a669_aae7b3448e86_reverse
   adc 7a 2b p2 [plasma_peripheral] -> adc 7a 2b p1 [plasma_central]

60. re adc 6a 1b 1ag endocytosis endosome
   adc 6a 1b 1ag [tumor] -> adc 6a 1b 1ag e [endosome]

61. re 6a 1b 1ag e shed by death tumor
   adc 6a 1b 1ag e [endosome] -> adc 6a 2b t [tumor]

62. mwebfd98ae_b6bb_472e_a189_6e8fe405bcc3_reverse
   adc 6a 2b t [tumor] -> adc 6a 2b p1 [plasma_central]

63. re adc 6a 2b t permeation
   adc 6a 2b p1 [plasma_central] -> adc 6a 2b t [tumor]

64. mw2d83a355_9b47_46a8_929c_502b37483b3e_reverse
   adc 6a 2b t [tumor] -> adc 6a 2b p1 [plasma_central]

65. re adc 6a 2b t diffusion
   adc 6a 2b p1 [plasma_central] -> adc 6a 2b t [tumor]

66. re adc 6a 2b clearance distribution p2
   adc 6a 2b p1 [plasma_central] -> adc 6a 2b p2 [plasma_peripheral]

67. mw2438da82_7c57_477d_a67c_f55d08e66422_reverse
   adc 6a 2b p2 [plasma_peripheral] -> adc 6a 2b p1 [plasma_central]

68. re adc 5a 1b 1ag endocytosis endosome
   adc 5a 1b 1ag [tumor] -> adc 5a 1b 1ag e [endosome]

69. re 5a 1b 1ag e shed by death tumor
   adc 5a 1b 1ag e [endosome] -> adc 5a 2b t [tumor]

70. mw8dc0363b_cdd1_4e0e_b936_d0e358f63cae_reverse
   adc 5a 2b t [tumor] -> adc 5a 2b p1 [plasma_central]

71. re adc 5a 2b t permeation
   adc 5a 2b p1 [plasma_central] -> adc 5a 2b t [tumor]

72. mw23b5eb76_f7e0_4487_bae6_542339070fff_reverse
   adc 5a 2b t [tumor] -> adc 5a 2b p1 [plasma_central]

73. re adc 5a 2b t diffusion
   adc 5a 2b p1 [plasma_central] -> adc 5a 2b t [tumor]

74. re adc 5a 2b clearance distribution p2
   adc 5a 2b p1 [plasma_central] -> adc 5a 2b p2 [plasma_peripheral]

75. mw9599c8d3_1ec6_4df2_94e5_803996c8edff_reverse
   adc 5a 2b p2 [plasma_peripheral] -> adc 5a 2b p1 [plasma_central]

76. re adc 4a 1b 1ag endocytosis endosome
   adc 4a 1b 1ag [tumor] -> adc 4a 1b 1ag e [endosome]

77. re 4a 1b 1ag e shed by death tumor
   adc 4a 1b 1ag e [endosome] -> adc 4a 2b t [tumor]

78. mw6c0247d8_d941_446a_82bd_1ab43a4adf41_reverse
   adc 4a 2b t [tumor] -> adc 4a 2b p1 [plasma_central]

79. re adc 4a 2b t permeation
   adc 4a 2b p1 [plasma_central] -> adc 4a 2b t [tumor]

80. mwb3d5e6f8_47d0_47af_ab77_937ca9a97a5c_reverse
   adc 4a 2b t [tumor] -> adc 4a 2b p1 [plasma_central]

81. re adc 4a 2b t diffusion
   adc 4a 2b p1 [plasma_central] -> adc 4a 2b t [tumor]

82. re adc 4a 2b clearance distribution p2
   adc 4a 2b p1 [plasma_central] -> adc 4a 2b p2 [plasma_peripheral]

83. mw1ba4b241_1d64_44a3_ab18_5a12270e4657_reverse
   adc 4a 2b p2 [plasma_peripheral] -> adc 4a 2b p1 [plasma_central]

84. re adc 3a 1b 1ag endocytosis endosome
   adc 3a 1b 1ag [tumor] -> adc 3a 1b 1ag e [endosome]

85. re 3a 1b 1ag e shed by death tumor
   adc 3a 1b 1ag e [endosome] -> adc 3a 2b t [tumor]

86. mw1d5e3d43_a034_45b1_aa23_f2247f79d334_reverse
   adc 3a 2b t [tumor] -> adc 3a 2b p1 [plasma_central]

87. re adc 3a 2b t permeation
   adc 3a 2b p1 [plasma_central] -> adc 3a 2b t [tumor]

88. mw67c40259_6f8a_4ff2_8b2f_feaa3ccb1f24_reverse
   adc 3a 2b t [tumor] -> adc 3a 2b p1 [plasma_central]

89. re adc 3a 2b t diffusion
   adc 3a 2b p1 [plasma_central] -> adc 3a 2b t [tumor]

90. re adc 3a 2b clearance distribution p2
   adc 3a 2b p1 [plasma_central] -> adc 3a 2b p2 [plasma_peripheral]

91. mwd1bf45cf_ab3f_4322_867d_065d61265a35_reverse
   adc 3a 2b p2 [plasma_peripheral] -> adc 3a 2b p1 [plasma_central]

92. re adc 2a 1b 1ag endocytosis endosome
   adc 2a 1b 1ag [tumor] -> adc 2a 1b 1ag e [endosome]

93. re 2a 1b 1ag e shed by death tumor
   adc 2a 1b 1ag e [endosome] -> adc 2a 2b t [tumor]

94. re adc 1a 1b 1ag endocytosis endosome
   adc 1a 1b 1ag [tumor] -> adc 1a 1b 1ag e [endosome]

95. re 1a 1b 1ag e shed by death tumor
   adc 1a 1b 1ag e [endosome] -> adc 1a 2b t [tumor]

96. mw2aa33e33_b715_43de_9daa_74ccbfe14626_reverse
   adc 1a 2b t [tumor] -> adc 1a 2b p1 [plasma_central]

97. re adc 1a 2b t permeation
   adc 1a 2b p1 [plasma_central] -> adc 1a 2b t [tumor]

98. mwb2e3701e_36bc_42c3_97a5_9f12c656800f_reverse
   adc 1a 2b t [tumor] -> adc 1a 2b p1 [plasma_central]

99. re adc 1a 2b t diffusion
   adc 1a 2b p1 [plasma_central] -> adc 1a 2b t [tumor]

100. re adc 1a 2b clearance distribution p2
   adc 1a 2b p1 [plasma_central] -> adc 1a 2b p2 [plasma_peripheral]

101. mw8bdfec15_c5b6_406a_9c59_2664dea2f99c_reverse
   adc 1a 2b p2 [plasma_peripheral] -> adc 1a 2b p1 [plasma_central]

102. re adc 0a 1b 1ag endocytosis endosome
   adc 0a 1b 1ag [tumor] -> adc 0a 1b 1ag e [endosome]

103. re 0a 1b 1ag e shed by death tumor
   adc 0a 1b 1ag e [endosome] -> adc 0a 2b t [tumor]

104. mwffdabb21_46f5_4b41_a765_60e9d300fe2f_reverse
   adc 0a 2b t [tumor] -> adc 0a 2b p1 [plasma_central]

105. re adc 0a 2b t permeation
   adc 0a 2b p1 [plasma_central] -> adc 0a 2b t [tumor]

106. mw392af831_c988_4492_9c93_249c4709495a_reverse
   adc 0a 2b t [tumor] -> adc 0a 2b p1 [plasma_central]

107. re adc 0a 2b t diffusion
   adc 0a 2b p1 [plasma_central] -> adc 0a 2b t [tumor]

108. re adc 0a 2b clearance distribution p2
   adc 0a 2b p1 [plasma_central] -> adc 0a 2b p2 [plasma_peripheral]

109. mw03c08d83_ed9f_403d_928d_edfa0513d38e_reverse
   adc 0a 2b p2 [plasma_peripheral] -> adc 0a 2b p1 [plasma_central]

110. re adc 7a 1ag endocytosis cytoplasm
   adc 7a 0b 1ag [tumor] -> ag surface t [tumor] + 7 payload_c [cytoplasm]

111. re adc 6a 1ag endocytosis cytoplasm
   adc 6a 0b 1ag [tumor] -> ag surface t [tumor] + 6 payload_c [cytoplasm]

112. re adc 5a 1ag endocytosis cytoplasm
   adc 5a 0b 1ag [tumor] -> 5 payload_c [cytoplasm] + ag surface t [tumor]

113. re adc 4a 1ag endocytosis cytoplasm
   adc 4a 0b 1ag [tumor] -> 4 payload_c [cytoplasm] + ag surface t [tumor]

114. re adc 3a 1ag endocytosis cytoplasm
   adc 3a 0b 1ag [tumor] -> ag surface t [tumor] + 3 payload_c [cytoplasm]

115. re adc 2a 1ag endocytosis cytoplasm
   adc 2a 0b 1ag [tumor] -> ag surface t [tumor] + 2 payload_c [cytoplasm]

116. re adc 1a 1ag endocytosis cytoplasm
   adc 1a 0b 1ag [tumor] -> ag surface t [tumor] + payload_c [cytoplasm]

117. re adc 7a 2ag endocytosis cytoplasm
   adc 7a 0b 2ag [tumor] -> 2 ag surface t [tumor] + 7 payload_c [cytoplasm]

118. re adc 6a 2ag endocytosis cytoplasm
   adc 6a 0b 2ag [tumor] -> 2 ag surface t [tumor] + 6 payload_c [cytoplasm]

119. re adc 5a 2ag endocytosis cytoplasm
   adc 5a 0b 2ag [tumor] -> 2 ag surface t [tumor] + 5 payload_c [cytoplasm]

120. re adc 4a 2ag endocytosis cytoplasm
   adc 4a 0b 2ag [tumor] -> 2 ag surface t [tumor] + 4 payload_c [cytoplasm]

121. re adc 3a 2ag endocytosis cytoplasm
   adc 3a 0b 2ag [tumor] -> 2 ag surface t [tumor] + 3 payload_c [cytoplasm]

122. re adc 1a 2ag endocytosis cytoplasm
   adc 1a 0b 2ag [tumor] -> 2 ag surface t [tumor] + payload_c [cytoplasm]

123. re adc 7a 0b t permeation
   adc 7a 0b p1 [plasma_central] -> adc 7a 0b t [tumor]

124. mw044606c8_2137_4a61_bc29_ef65f6ea0549_reverse
   adc 7a 0b t [tumor] -> adc 7a 0b p1 [plasma_central]

125. re dc 7a 0b t diffusion
   adc 7a 0b p1 [plasma_central] -> adc 7a 0b t [tumor]

126. mwd03ba312_f205_488d_87ad_102ec970a25c_reverse
   adc 7a 0b t [tumor] -> adc 7a 0b p1 [plasma_central]

127. re adc 7a 0b clearance distribution p2
   adc 7a 0b p1 [plasma_central] -> adc 7a 0b p2 [plasma_peripheral]

128. mwdc1754aa_6e97_40b2_b3b6_368043c23bd4_reverse
   adc 7a 0b p2 [plasma_peripheral] -> adc 7a 0b p1 [plasma_central]

129. re adc 6a 0b t permeation
   adc 6a 0b p1 [plasma_central] -> adc 6a 0b t [tumor]

130. mw1de4a09a_d12f_425a_9ca9_b09e2a161b13_reverse
   adc 6a 0b t [tumor] -> adc 6a 0b p1 [plasma_central]

131. re adc 6a 0b t diffusion
   adc 6a 0b p1 [plasma_central] -> adc 6a 0b t [tumor]

132. mw1b82c1c7_3288_4b59_a5ff_f3cdc9f6abcc_reverse
   adc 6a 0b t [tumor] -> adc 6a 0b p1 [plasma_central]

133. re adc 6a 0b clearance distribution p2
   adc 6a 0b p1 [plasma_central] -> adc 6a 0b p2 [plasma_peripheral]

134. mw0fbdc2ce_7c55_43a7_a2df_73f3a75cda3f_reverse
   adc 6a 0b p2 [plasma_peripheral] -> adc 6a 0b p1 [plasma_central]

135. re adc 5a 0b t permeation
   adc 5a 0b p1 [plasma_central] -> adc 5a 0b t [tumor]

136. mw860fcd4b_fb83_43b9_be42_077eea18408f_reverse
   adc 5a 0b t [tumor] -> adc 5a 0b p1 [plasma_central]

137. re adc 5a 0b t diffusion
   adc 5a 0b p1 [plasma_central] -> adc 5a 0b t [tumor]

138. mw0d8c0820_e410_4d26_b647_ec4af595697a_reverse
   adc 5a 0b t [tumor] -> adc 5a 0b p1 [plasma_central]

139. re adc 5a 0b clearance distribution p2
   adc 5a 0b p1 [plasma_central] -> adc 5a 0b p2 [plasma_peripheral]

140. mwded69804_6f5f_4562_ac16_c76d9280e9a7_reverse
   adc 5a 0b p2 [plasma_peripheral] -> adc 5a 0b p1 [plasma_central]

141. re adc 4a 0b t permeation
   adc 4a 0b p1 [plasma_central] -> adc 4a 0b t [tumor]

142. mwd6b3cb02_dcc0_4a5a_9f13_8ef38151f38c_reverse
   adc 4a 0b t [tumor] -> adc 4a 0b p1 [plasma_central]

143. re adc 4a 0b t diffusion
   adc 4a 0b p1 [plasma_central] -> adc 4a 0b t [tumor]

144. mwa88c6e2c_f574_47a6_a624_efe8298ab7bd_reverse
   adc 4a 0b t [tumor] -> adc 4a 0b p1 [plasma_central]

145. re adc 4a 0b clearance distribution p2
   adc 4a 0b p1 [plasma_central] -> adc 4a 0b p2 [plasma_peripheral]

146. mw4c99ebb1_dfb3_45ea_b25a_4281998d2580_reverse
   adc 4a 0b p2 [plasma_peripheral] -> adc 4a 0b p1 [plasma_central]

147. re adc 3a 0b t permeation
   adc 3a 0b p1 [plasma_central] -> adc 3a 0b t [tumor]

148. mwed489342_ab12_4826_afef_e887b98c5e62_reverse
   adc 3a 0b t [tumor] -> adc 3a 0b p1 [plasma_central]

149. re adc 3a 0b t diffusion
   adc 3a 0b p1 [plasma_central] -> adc 3a 0b t [tumor]

150. mw6adaae32_ed2f_4984_a709_177a155b5883_reverse
   adc 3a 0b t [tumor] -> adc 3a 0b p1 [plasma_central]

151. re adc 3a 0b clearance distribution p2
   adc 3a 0b p1 [plasma_central] -> adc 3a 0b p2 [plasma_peripheral]

152. mwf1a74da8_8c71_49b2_8e6d_758cdffca469_reverse
   adc 3a 0b p2 [plasma_peripheral] -> adc 3a 0b p1 [plasma_central]

153. re adc 1a 0b t permeation
   adc 1a 0b p1 [plasma_central] -> adc 1a 0b t [tumor]

154. mwd7669387_9270_49b5_a392_b00c85d8da8a_reverse
   adc 1a 0b t [tumor] -> adc 1a 0b p1 [plasma_central]

155. re adc 1a 0b t diffusion
   adc 1a 0b p1 [plasma_central] -> adc 1a 0b t [tumor]

156. mw126b8a86_0250_4832_b691_71112d152faf_reverse
   adc 1a 0b t [tumor] -> adc 1a 0b p1 [plasma_central]

157. re adc 1a 0b clearance distribution p2
   adc 1a 0b p1 [plasma_central] -> adc 1a 0b p2 [plasma_peripheral]

158. mw31910b8f_4c55_4e2d_91ae_713722dd2062_reverse
   adc 1a 0b p2 [plasma_peripheral] -> adc 1a 0b p1 [plasma_central]

159. re adc 0a 0b t permeation
   adc 0a 0b p1 [plasma_central] -> adc 0a 0b t [tumor]

160. mw03db231f_911b_4503_a67a_4c06e99d108f_reverse
   adc 0a 0b t [tumor] -> adc 0a 0b p1 [plasma_central]

161. re adc 0a 0b t diffusion
   adc 0a 0b p1 [plasma_central] -> adc 0a 0b t [tumor]

162. mw8d0e1dfb_4244_45a8_874a_c9b080c9a11f_reverse
   adc 0a 0b t [tumor] -> adc 0a 0b p1 [plasma_central]

163. re adc 0a 0b clearance distribution p2
   adc 0a 0b p1 [plasma_central] -> adc 0a 0b p2 [plasma_peripheral]

164. mw491f8eb9_9e39_4a95_bff5_1791a7622683_reverse
   adc 0a 0b p2 [plasma_peripheral] -> adc 0a 0b p1 [plasma_central]

165. re adc 7a 1b t permeation
   adc 7a 1b p1 [plasma_central] -> adc 7a 1b t [tumor]

166. mw41aea262_9493_43da_85fe_838b5b9ef357_reverse
   adc 7a 1b t [tumor] -> adc 7a 1b p1 [plasma_central]

167. re adc 7a 1b t diffusion
   adc 7a 1b p1 [plasma_central] -> adc 7a 1b t [tumor]

168. mw01375d82_d5e4_49bf_83db_83c8a1df52c9_reverse
   adc 7a 1b t [tumor] -> adc 7a 1b p1 [plasma_central]

169. re adc 7a 1b clearance distribution p2
   adc 7a 1b p1 [plasma_central] -> adc 7a 1b p2 [plasma_peripheral]

170. mwf8e6037f_74d0_4560_b0fe_f341fba340a8_reverse
   adc 7a 1b p2 [plasma_peripheral] -> adc 7a 1b p1 [plasma_central]

171. re adc 6a 1b t permeation
   adc 6a 1b p1 [plasma_central] -> adc 6a 1b t [tumor]

172. mwb6a3f929_72b5_4a79_986d_377fbfdb09b4_reverse
   adc 6a 1b t [tumor] -> adc 6a 1b p1 [plasma_central]

173. re adc 6a 1b t diffusion
   adc 6a 1b p1 [plasma_central] -> adc 6a 1b t [tumor]

174. mwc9b64930_d50c_4afa_9370_09469210bc15_reverse
   adc 6a 1b t [tumor] -> adc 6a 1b p1 [plasma_central]

175. re adc 6a 1b clearance distribution p2
   adc 6a 1b p1 [plasma_central] -> adc 6a 1b p2 [plasma_peripheral]

176. mw5c0b752f_b8cc_45b1_b2ec_a9dd68f48d5f_reverse
   adc 6a 1b p2 [plasma_peripheral] -> adc 6a 1b p1 [plasma_central]

177. re adc 5a 1b t permeation
   adc 5a 1b p1 [plasma_central] -> adc 5a 1b t [tumor]

178. mwe2c81160_7f85_48a4_ad9d_d48474e01b23_reverse
   adc 5a 1b t [tumor] -> adc 5a 1b p1 [plasma_central]

179. re adc 5a 1b t diffusion
   adc 5a 1b p1 [plasma_central] -> adc 5a 1b t [tumor]

180. mw5f044237_5e09_4977_b992_4458a8851dcd_reverse
   adc 5a 1b t [tumor] -> adc 5a 1b p1 [plasma_central]

181. re adc 5a 1b clearance distribution p2
   adc 5a 1b p1 [plasma_central] -> adc 5a 1b p2 [plasma_peripheral]

182. mw638fa0fb_3cdc_4985_842a_bc29290fca68_reverse
   adc 5a 1b p2 [plasma_peripheral] -> adc 5a 1b p1 [plasma_central]

183. re adc 4a 1b t permeation
   adc 4a 1b p1 [plasma_central] -> adc 4a 1b t [tumor]

184. mwc78ba0ee_d1d3_4ed9_9f88_2c1bd4f5cd5e_reverse
   adc 4a 1b t [tumor] -> adc 4a 1b p1 [plasma_central]

185. re adc 4a 1b t diffusion
   adc 4a 1b p1 [plasma_central] -> adc 4a 1b t [tumor]

186. mwd8da5b65_5c89_4cd4_bd87_fa5548458cbd_reverse
   adc 4a 1b t [tumor] -> adc 4a 1b p1 [plasma_central]

187. re adc 4a 1b clearance distribution p2
   adc 4a 1b p1 [plasma_central] -> adc 4a 1b p2 [plasma_peripheral]

188. mw84cd11bb_27fa_416e_be1e_7a180c18c4b5_reverse
   adc 4a 1b p2 [plasma_peripheral] -> adc 4a 1b p1 [plasma_central]

189. re adc 3a 1b t permeation
   adc 3a 1b p1 [plasma_central] -> adc 3a 1b t [tumor]

190. mw0a2452e2_f5cf_4530_b518_818a6c0cd090_reverse
   adc 3a 1b t [tumor] -> adc 3a 1b p1 [plasma_central]

191. re adc 3a 1b t diffusion
   adc 3a 1b p1 [plasma_central] -> adc 3a 1b t [tumor]

192. mw482bdf82_a7d8_4e13_ab28_073042a5aaf9_reverse
   adc 3a 1b t [tumor] -> adc 3a 1b p1 [plasma_central]

193. re adc 3a 1b clearance distribution p2
   adc 3a 1b p1 [plasma_central] -> adc 3a 1b p2 [plasma_peripheral]

194. mw5a51d969_816f_450a_8b3d_4c0dcfb9427d_reverse
   adc 3a 1b p2 [plasma_peripheral] -> adc 3a 1b p1 [plasma_central]

195. re adc 2a 1b t permeation
   adc 2a 1b p1 [plasma_central] -> adc 2a 1b t [tumor]

196. mw91dd14f7_be79_4c6c_810e_246d6327d848_reverse
   adc 2a 1b t [tumor] -> adc 2a 1b p1 [plasma_central]

197. re adc 2a 1b t diffusion
   adc 2a 1b p1 [plasma_central] -> adc 2a 1b t [tumor]

198. mwc8db5f20_04d0_48ee_afc3_18026842d251_reverse
   adc 2a 1b t [tumor] -> adc 2a 1b p1 [plasma_central]

199. re adc 2a 1b clearance distribution p2
   adc 2a 1b p1 [plasma_central] -> adc 2a 1b p2 [plasma_peripheral]

200. mw81b5940b_0684_4d23_8e1c_7d1c8028b165_reverse
   adc 2a 1b p2 [plasma_peripheral] -> adc 2a 1b p1 [plasma_central]

201. re adc 1a 1b t permeation
   adc 1a 1b p1 [plasma_central] -> adc 1a 1b t [tumor]

202. mw791ac6e9_4dab_43d4_ace3_9ef0e73f5358_reverse
   adc 1a 1b t [tumor] -> adc 1a 1b p1 [plasma_central]

203. re adc 1a 1b t diffusion
   adc 1a 1b p1 [plasma_central] -> adc 1a 1b t [tumor]

204. mwedaeeb7b_ff09_4b21_942c_1775047593e9_reverse
   adc 1a 1b t [tumor] -> adc 1a 1b p1 [plasma_central]

205. re adc 1a 1b clearance distribution p2
   adc 1a 1b p1 [plasma_central] -> adc 1a 1b p2 [plasma_peripheral]

206. mw1a49b7b0_04c4_4cba_8477_aa72f2372084_reverse
   adc 1a 1b p2 [plasma_peripheral] -> adc 1a 1b p1 [plasma_central]

207. re adc 0a 1b t permeation
   adc 0a 1b p1 [plasma_central] -> adc 0a 1b t [tumor]

208. mw982d08b2_9f46_42c1_bddc_47d93536b641_reverse
   adc 0a 1b t [tumor] -> adc 0a 1b p1 [plasma_central]

209. re adc 0a 1b t diffusion
   adc 0a 1b p1 [plasma_central] -> adc 0a 1b t [tumor]

210. mwd2ea0317_b4b5_46f1_8611_bc39eeb9aae6_reverse
   adc 0a 1b t [tumor] -> adc 0a 1b p1 [plasma_central]

211. re adc 0a 1b clearance distribution p2
   adc 0a 1b p1 [plasma_central] -> adc 0a 1b p2 [plasma_peripheral]

212. mwe088fb14_b9ef_44c2_bae8_9f1c68552bf6_reverse
   adc 0a 1b p2 [plasma_peripheral] -> adc 0a 1b p1 [plasma_central]

213. re adc 8a 0b clearance distribution p2
   adc 8a 0b p1 [plasma_central] -> adc 8a 0b p2 [plasma_peripheral]

214. mw3cf170db_fac0_4089_a134_cff94564c971_reverse
   adc 8a 0b p2 [plasma_peripheral] -> adc 8a 0b p1 [plasma_central]

215. re adc 8a 0b t permeation
   adc 8a 0b p1 [plasma_central] -> adc 8a 0b t [tumor]

216. mwf6a6f5b9_3c96_4f1d_849c_ffb120eaf9ae_reverse
   adc 8a 0b t [tumor] -> adc 8a 0b p1 [plasma_central]

217. re adc 8a 0b t diffusion
   adc 8a 0b p1 [plasma_central] -> adc 8a 0b t [tumor]

218. mw663af417_af6b_4e77_872d_9dab755246ca_reverse
   adc 8a 0b t [tumor] -> adc 8a 0b p1 [plasma_central]

219. re adc 8a 1b clearance distribution p2
   adc 8a 1b p1 [plasma_central] -> adc 8a 1b p2 [plasma_peripheral]

220. mw8730de1d_ac25_4be7_bbb1_52db80317cc0_reverse
   adc 8a 1b p2 [plasma_peripheral] -> adc 8a 1b p1 [plasma_central]

221. re adc 8a 1b t permeation
   adc 8a 1b p1 [plasma_central] -> adc 8a 1b t [tumor]

222. mw4e27efd5_1f6d_4e8f_a063_ccd04dd5d1a2_reverse
   adc 8a 1b t [tumor] -> adc 8a 1b p1 [plasma_central]

223. re adc 8a 1b t diffusion
   adc 8a 1b p1 [plasma_central] -> adc 8a 1b t [tumor]

224. mw013c68d5_93d7_41b6_a9b2_42a5da8b6b89_reverse
   adc 8a 1b t [tumor] -> adc 8a 1b p1 [plasma_central]

225. re adc 8a 1ag endocytosis cytoplasm
   adc 8a 0b 1ag [tumor] -> ag surface t [tumor] + 8 payload_c [cytoplasm]

226. re adc 8a 2ag endocytosis cytoplasm
   adc 8a 0b 2ag [tumor] -> 2 ag surface t [tumor] + 8 payload_c [cytoplasm]

227. re adc 8a 1ag endocytosis endosome
   adc 8a 0b 1ag [tumor] -> adc 8a 0b 1ag e [endosome]

228. re 8a 0b 1ag e shed by death tumor
   adc 8a 0b 1ag e [endosome] -> adc 8a 1b t [tumor]

229. re 8a 0b 1ag e released by death tumor
   adc 8a 0b 1ag e [endosome] -> adc 8a 0b t [tumor]

230. mwa48070f5_bbdf_4f35_8a15_e5ab77b14bad_reverse
   adc 8a 0b 1ag e [endosome] -> adc 8a 0b 1ag [tumor]

231. re adc 7a 1ag endocytosis endosome
   adc 7a 0b 1ag [tumor] -> adc 7a 0b 1ag e [endosome]

232. re 7a 0b 1ag e shed by death tumor
   adc 7a 0b 1ag e [endosome] -> adc 7a 1b t [tumor]

233. re 7a 0b 1ag e released by death tumor
   adc 7a 0b 1ag e [endosome] -> adc 7a 0b t [tumor]

234. mw14d7963c_e21a_494a_b144_e1530b3860f7_reverse
   adc 7a 0b 1ag e [endosome] -> adc 7a 0b 1ag [tumor]

235. re adc 6a 1ag endocytosis endosome
   adc 6a 0b 1ag [tumor] -> adc 6a 0b 1ag e [endosome]

236. re 6a 0b 1ag e shed by death tumor
   adc 6a 0b 1ag e [endosome] -> adc 6a 1b t [tumor]

237. re 6a 0b 1ag e released by death tumor
   adc 6a 0b 1ag e [endosome] -> adc 6a 0b t [tumor]

238. mw1324adef_d205_4d64_9b0e_2f3cd979f6ce_reverse
   adc 6a 0b 1ag e [endosome] -> adc 6a 0b 1ag [tumor]

239. re adc 5a 1ag endocytosis endosome
   adc 5a 0b 1ag [tumor] -> adc 5a 0b 1ag e [endosome]

240. re 5a 0b 1ag e shed by death tumor
   adc 5a 0b 1ag e [endosome] -> adc 5a 1b t [tumor]

241. re 5a 0b 1ag e released by death tumor
   adc 5a 0b 1ag e [endosome] -> adc 5a 0b t [tumor]

242. mw2996819a_ccab_4879_97ae_4c6ce0858fd8_reverse
   adc 5a 0b 1ag e [endosome] -> adc 5a 0b 1ag [tumor]

243. re adc 4a 1ag endocytosis endosome
   adc 4a 0b 1ag [tumor] -> adc 4a 0b 1ag e [endosome]

244. re 4a 0b 1ag e shed by death tumor
   adc 4a 0b 1ag e [endosome] -> adc 4a 1b t [tumor]

245. re 4a 0b 1ag e released by death tumor
   adc 4a 0b 1ag e [endosome] -> adc 4a 0b t [tumor]

246. mw743c61d3_2e58_44d5_b4fb_4eef422fe082_reverse
   adc 4a 0b 1ag e [endosome] -> adc 4a 0b 1ag [tumor]

247. re adc 3a 1ag endocytosis endosome
   adc 3a 0b 1ag [tumor] -> adc 3a 0b 1ag e [endosome]

248. re 3a 0b 1ag e shed by death tumor
   adc 3a 0b 1ag e [endosome] -> adc 3a 1b t [tumor]

249. re 3a 0b 1ag e released by death tumor
   adc 3a 0b 1ag e [endosome] -> adc 3a 0b t [tumor]

250. mwd725c73d_c279_473e_9519_d028194266de_reverse
   adc 3a 0b 1ag e [endosome] -> adc 3a 0b 1ag [tumor]

251. re adc 2a 1ag endocytosis endosome
   adc 2a 0b 1ag [tumor] -> adc 2a 0b 1ag e [endosome]

252. re 2a 0b 1ag e shed by death tumor
   adc 2a 0b 1ag e [endosome] -> adc 2a 1b t [tumor]

253. re 2a 0b 1ag e released by death tumor
   adc 2a 0b 1ag e [endosome] -> adc 2a 0b t [tumor]

254. mwf88f48e7_a77c_4ac7_a6e2_a01a24931bfc_reverse
   adc 2a 0b 1ag e [endosome] -> adc 2a 0b 1ag [tumor]

255. re adc 1a 1ag endocytosis endosome
   adc 1a 0b 1ag [tumor] -> adc 1a 0b 1ag e [endosome]

256. re 1a 0b 1ag e shed by death tumor
   adc 1a 0b 1ag e [endosome] -> adc 1a 1b t [tumor]

257. re 1a 0b 1ag e released by death tumor
   adc 1a 0b 1ag e [endosome] -> adc 1a 0b t [tumor]

258. mw60a08eae_5bec_447f_a78b_b46414505fc4_reverse
   adc 1a 0b 1ag e [endosome] -> adc 1a 0b 1ag [tumor]

259. re adc 0a 1ag endocytosis endosome
   adc 0a 0b 1ag [tumor] -> adc 0a 0b 1ag e [endosome]

260. re 0a 0b 1ag e shed by death tumor
   adc 0a 0b 1ag e [endosome] -> adc 0a 1b t [tumor]

261. re 0a 0b 1ag e released by death tumor
   adc 0a 0b 1ag e [endosome] -> adc 0a 0b t [tumor]

262. mwb54aa0e8_6747_41f5_956f_49249e0565a6_reverse
   adc 0a 0b 1ag e [endosome] -> adc 0a 0b 1ag [tumor]

263. re adc 8a 2ag endocytosis endosome
   adc 8a 0b 2ag [tumor] -> adc 8a 0b 2ag e [endosome]

264. re 8a 0b 2ag e shed by death tumor
   adc 8a 0b 2ag e [endosome] -> adc 8a 2b t [tumor]

265. re 8a 0b 2ag e released by death tumor
   adc 8a 0b 2ag e [endosome] -> adc 8a 0b t [tumor]

266. mwc0c113f0_b698_43d8_8759_00c6027d0204_reverse
   adc 8a 0b 2ag e [endosome] -> adc 8a 0b 2ag [tumor]

267. re adc 7a 2ag endocytosis endosome
   adc 7a 0b 2ag [tumor] -> adc 7a 0b 2ag e [endosome]

268. re 7a 0b 2ag e shed by death tumor
   adc 7a 0b 2ag e [endosome] -> adc 7a 2b t [tumor]

269. re 7a 0b 2ag e released by death tumor
   adc 7a 0b 2ag e [endosome] -> adc 7a 0b t [tumor]

270. mwe203ae82_88b7_491f_ba28_3a989e6da928_reverse
   adc 7a 0b 2ag e [endosome] -> adc 7a 0b 2ag [tumor]

271. re adc 6a 2ag endocytosis endosome
   adc 6a 0b 2ag [tumor] -> adc 6a 0b 2ag e [endosome]

272. re 6a 0b 2ag e shed by death tumor
   adc 6a 0b 2ag e [endosome] -> adc 6a 2b t [tumor]

273. re 6a 0b 2ag e released by death tumor
   adc 6a 0b 2ag e [endosome] -> adc 6a 0b t [tumor]

274. mw76bdf6f4_b24f_4513_b9b5_aa7015ab1ea6_reverse
   adc 6a 0b 2ag e [endosome] -> adc 6a 0b 2ag [tumor]

275. re adc 5a 2ag endocytosis endosome
   adc 5a 0b 2ag [tumor] -> adc 5a 0b 2ag e [endosome]

276. re 5a 0b 2ag e shed by death tumor
   adc 5a 0b 2ag e [endosome] -> adc 5a 2b t [tumor]

277. re 5a 0b 2ag e released by death tumor
   adc 5a 0b 2ag e [endosome] -> adc 5a 0b t [tumor]

278. mwae9b1b6c_04aa_415a_9d94_9c168302cd99_reverse
   adc 5a 0b 2ag e [endosome] -> adc 5a 0b 2ag [tumor]

279. re adc 4a 2ag endocytosis endosome
   adc 4a 0b 2ag [tumor] -> adc 4a 0b 2ag e [endosome]

280. re 4a 0b 2ag e shed by death tumor
   adc 4a 0b 2ag e [endosome] -> adc 4a 2b t [tumor]

281. re 4a 0b 2ag e released by death tumor
   adc 4a 0b 2ag e [endosome] -> adc 4a 0b t [tumor]

282. mw336b4929_2e2d_4b97_9c77_b2e5060bb993_reverse
   adc 4a 0b 2ag e [endosome] -> adc 4a 0b 2ag [tumor]

283. re adc 3a 2ag endocytosis endosome
   adc 3a 0b 2ag [tumor] -> adc 3a 0b 2ag e [endosome]

284. re 3a 0b 2ag e shed by death tumor
   adc 3a 0b 2ag e [endosome] -> adc 3a 2b t [tumor]

285. re 3a 0b 2ag e released by death tumor
   adc 3a 0b 2ag e [endosome] -> adc 3a 0b t [tumor]

286. mw767ba360_f548_436c_a7d7_8b27109a7963_reverse
   adc 3a 0b 2ag e [endosome] -> adc 3a 0b 2ag [tumor]

287. re adc 1a 2ag endocytosis endosome
   adc 1a 0b 2ag [tumor] -> adc 1a 0b 2ag e [endosome]

288. re 1a 0b 2ag e shed by death tumor
   adc 1a 0b 2ag e [endosome] -> adc 1a 2b t [tumor]

289. re 1a 0b 2ag e released by death tumor
   adc 1a 0b 2ag e [endosome] -> adc 1a 0b t [tumor]

290. mw1f4c61f9_a716_4803_b365_526829476526_reverse
   adc 1a 0b 2ag e [endosome] -> adc 1a 0b 2ag [tumor]

291. re adc 0a 2ag endocytosis endosome
   adc 0a 0b 2ag [tumor] -> adc 0a 0b 2ag e [endosome]

292. re 0a 0b 2ag e shed by death tumor
   adc 0a 0b 2ag e [endosome] -> adc 0a 2b t [tumor]

293. re 0a 0b 2ag e released by death tumor
   adc 0a 0b 2ag e [endosome] -> adc 0a 0b t [tumor]

294. mw8aca4a6b_e749_40f6_b8d4_736e82b8e626_reverse
   adc 0a 0b 2ag e [endosome] -> adc 0a 0b 2ag [tumor]

Subsystem: Transport